SRR9206305.asm1 (Gibbons-Lab/2021_microbiome_course_data): Methylglyoxal Metabolism
Organism: an organism or community that the file does not name
6 reactions and 9 genes.
The model file names no subsystems; reactions are grouped by the subsystem or pathway that their identifiers have in BiGG, VMH, KEGG or MetaCyc, so a group may be only a fragment of its pathway.

1. Methylglyoxal synthase, EC 4.2.3.3
   Dihydroxyacetone phosphate => Methylglyoxal + Phosphate  (cytosol)
   Genes: k141_70_43 (can also be spontaneous)
   Rhea 17937, 17938; KEGG R01016; MetaNetX MNXR101551

2. Aldose reductase (methylglyoxal), EC 1.1.1.-
   H+ + Methylglyoxal + NADPH => Acetol cytosol + NADP+  (cytosol)
   Genes: k141_173_57 or k141_217_26 or k141_234_29 or k141_70_27 or k141_82_6
   Rhea 27986, 27987; KEGG R02528; MetaNetX MNXR95788

3. D-Lactaldehyde:NAD+ 1-oxidoreductase, EC 1.1.1.78, 1.1.1.79
   H+ + Methylglyoxal + NADH => D-Lactaldehyde + NAD+  (cytosol)
   Genes: k141_217_26
   Rhea 24528, 24529; KEGG R02527; MetaNetX MNXR101008

4. Lacaldehyde reductase (R-propane-1,2-diol forming), EC 1.1.1.77
   H+ + D-Lactaldehyde + NADH <=> (R)-Propane-1,2-diol + NAD+  (cytosol)
   Genes: k141_217_26 or k141_248_68
   Rhea 23872, 23873; KEGG R03080; MetaNetX MNXR95713

5. Lactoylglutathione lyase, EC 4.4.1.5
   Reduced glutathione + Methylglyoxal => (R)-S-Lactoylglutathione  (cytosol)
   Genes: k141_33_5
   Rhea 19069, 19070; KEGG R02530; MetaNetX MNXR100355

6. Hydroxyacylglutathione hydrolase, EC 3.1.2.6
   H2O + (R)-S-Lactoylglutathione => Reduced glutathione + H+ + D-Lactate  (cytosol)
   Genes: k141_102_16
   Rhea 25245, 25246; KEGG R01736; MetaNetX MNXR100353

Genes: k141_173_57, k141_217_26, k141_234_29, k141_70_27, k141_82_6, k141_102_16, k141_248_68, k141_33_5, k141_70_43